Limosilactobacillus_ingluviei_MAG_01_testmultiplegenomes (TheMEMOLab/SalmonMicrobialGenomeAtlas_SMGA): Pyruvate metabolism
Organism: Limosilactobacillus ingluviei
14 reactions and 14 genes.

1. acetaldehyde dehydrogenase (acetylating) (ACALD), EC 1.2.1.10
   Acetaldehyde + CoA + NAD+ <=> Acetyl-CoA + H+ + NADH  (cytosol)
   Genes: (Limosilactobacillus_ingluviei_MAG_01__testmultiplegenomes.RAST.CDS.1193 or Limosilactobacillus_ingluviei_MAG_01__testmultiplegenomes.RAST.CDS.364) or Limosilactobacillus_ingluviei_MAG_01__testmultiplegenomes.RAST.CDS.364

2. phosphotransacetylase (PTAr), EC 2.3.1.8
   Acetyl-CoA + phosphate <=> Acetyl phosphate + CoA  (cytosol)
   Genes: Limosilactobacillus_ingluviei_MAG_01__testmultiplegenomes.RAST.CDS.567 or Limosilactobacillus_ingluviei_MAG_01__testmultiplegenomes.RAST.CDS.263

3. acetate kinase (ACKr), EC 2.7.2.1, 2.7.2.15
   Acetate + ATP <=> Acetyl phosphate + ADP  (cytosol)
   Genes: Limosilactobacillus_ingluviei_MAG_01__testmultiplegenomes.RAST.CDS.866

4. acylphosphatase (2) (ACYP_2), EC 3.6.1.7
   Acetyl phosphate + H2O => Acetate + H+ + phosphate  (cytosol)
   Genes: Limosilactobacillus_ingluviei_MAG_01__testmultiplegenomes.RAST.CDS.647

5. alcohol dehydrogenase (glycerol) (ALCD19), EC 1.1.1.21, 1.1.1.72
   D-Glyceraldehyde + H+ + NADH <=> Glycerol + NAD+  (cytosol)
   Genes: Limosilactobacillus_ingluviei_MAG_01__testmultiplegenomes.RAST.CDS.364 or Limosilactobacillus_ingluviei_MAG_01__testmultiplegenomes.RAST.CDS.1193

6. Alcohol Dehydrogenase (D-Lactaldehyde) (ALCD22_D)
   (R)-lactaldehyde + NAD+ => H+ + methylglyoxal + NADH  (cytosol)
   Genes: Limosilactobacillus_ingluviei_MAG_01__testmultiplegenomes.RAST.CDS.1055 or Limosilactobacillus_ingluviei_MAG_01__testmultiplegenomes.RAST.CDS.1055

7. Aldose Reductase (Methylglyoxal) (ALR2), EC 1.1.1, 1.1.1.-
   H+ + methylglyoxal + NADPH => hydroxyacetone + NADP+  (cytosol)
   Genes: Limosilactobacillus_ingluviei_MAG_01__testmultiplegenomes.RAST.CDS.894

8. alcohol dehydrogenase (butanol) (ALCD4), EC 1.1.1, 1.1.1.-
   butanol + NAD+ <=> Butanal + H+ + NADH  (cytosol)
   Genes: Limosilactobacillus_ingluviei_MAG_01__testmultiplegenomes.RAST.CDS.894

9. alcohol dehydrogenase Propanal (ALCDPPAL)
   H+ + NADH + Propanal <=> NAD+ + 1-Propanol  (cytosol)
   Genes: Limosilactobacillus_ingluviei_MAG_01__testmultiplegenomes.RAST.CDS.1193 or Limosilactobacillus_ingluviei_MAG_01__testmultiplegenomes.RAST.CDS.364

10. Dihydroxyacetone phosphotransferase (DHAPT), EC 2.7.1.121
   glycerone + Phosphoenolpyruvate => Dihydroxyacetone phosphate + Pyruvate  (cytosol)
   Genes: Limosilactobacillus_ingluviei_MAG_01__testmultiplegenomes.RAST.CDS.522 or Limosilactobacillus_ingluviei_MAG_01__testmultiplegenomes.RAST.CDS.1130

11. D-Lactate Dehydrogenase (LDH_D), EC 1.1.1.28
   D-lactate + NAD+ <=> H+ + NADH + Pyruvate  (cytosol)
   Genes: Limosilactobacillus_ingluviei_MAG_01__testmultiplegenomes.RAST.CDS.156

12. D-lactate dehydrogenase (LDH_D2)
   D-lactate + Ubiquinone-8 => Pyruvate + Ubiquinol-8  (cytosol)
   Genes: Limosilactobacillus_ingluviei_MAG_01__testmultiplegenomes.RAST.CDS.156

13. L-Lactate dehydrogenase (ubiquinone) (L_LACD2), EC 1.1.2.3
   L-lactate + Ubiquinone-8 => Pyruvate + Ubiquinol-8  (cytosol)
   Genes: Limosilactobacillus_ingluviei_MAG_01__testmultiplegenomes.RAST.CDS.737 or Limosilactobacillus_ingluviei_MAG_01__testmultiplegenomes.RAST.CDS.181 or Limosilactobacillus_ingluviei_MAG_01__testmultiplegenomes.RAST.CDS.549

14. L-Lactate dehydrogenase (menaquinone) (L_LACD3), EC 1.1.2.3
   L-lactate + Menaquinone 8 => Menaquinol 8 + Pyruvate  (cytosol)
   Genes: Limosilactobacillus_ingluviei_MAG_01__testmultiplegenomes.RAST.CDS.549 or Limosilactobacillus_ingluviei_MAG_01__testmultiplegenomes.RAST.CDS.181 or Limosilactobacillus_ingluviei_MAG_01__testmultiplegenomes.RAST.CDS.737

Genes: Limosilactobacillus_ingluviei_MAG_01__testmultiplegenomes.RAST.CDS.1193, Limosilactobacillus_ingluviei_MAG_01__testmultiplegenomes.RAST.CDS.364, Limosilactobacillus_ingluviei_MAG_01__testmultiplegenomes.RAST.CDS.866, Limosilactobacillus_ingluviei_MAG_01__testmultiplegenomes.RAST.CDS.647, Limosilactobacillus_ingluviei_MAG_01__testmultiplegenomes.RAST.CDS.1055, Limosilactobacillus_ingluviei_MAG_01__testmultiplegenomes.RAST.CDS.894, Limosilactobacillus_ingluviei_MAG_01__testmultiplegenomes.RAST.CDS.522, Limosilactobacillus_ingluviei_MAG_01__testmultiplegenomes.RAST.CDS.1130, Limosilactobacillus_ingluviei_MAG_01__testmultiplegenomes.RAST.CDS.156, Limosilactobacillus_ingluviei_MAG_01__testmultiplegenomes.RAST.CDS.737, Limosilactobacillus_ingluviei_MAG_01__testmultiplegenomes.RAST.CDS.181, Limosilactobacillus_ingluviei_MAG_01__testmultiplegenomes.RAST.CDS.549, Limosilactobacillus_ingluviei_MAG_01__testmultiplegenomes.RAST.CDS.567, Limosilactobacillus_ingluviei_MAG_01__testmultiplegenomes.RAST.CDS.263